One subsystem of Rectum.out.p_ctg.gfa.seq.fa.len.circular.fa.058 (ParkinsonLab/ChickenGIT_modeling), a genome-scale metabolic model of an organism or community that the file does not name: 18 reactions and 8 genes.

1. ATP:pyruvate,water phosphotransferase, EC 2.7.9.2
   H2O + ATP + Pyruvate -> Phosphate + 3 H+ + AMP + Phosphoenolpyruvate  (cytosol)

2. 2-phospho-D-glycerate hydro-lyase (phosphoenolpyruvate-forming), EC 4.2.1.11
   2-Phospho-D-glycerate <-> H2O + Phosphoenolpyruvate  (cytosol)
   Genes: Rectum_out_p_ctg_gfa_seq_fa_len_circular_475646_476890

3. D-Fructose-1,6-bisphosphate 1-phosphohydrolase, EC 3.1.3.11
   H2O + D-fructose-1,6-bisphosphate -> Phosphate + D-fructose-6-phosphate  (cytosol)
   Genes: Rectum_out_p_ctg_gfa_seq_fa_len_circular_280119_282026

4. D-glucose-6-phosphate aldose-ketose-isomerase, EC 5.3.1.9
   D-glucose-6-phosphate <-> D-fructose-6-phosphate  (cytosol)
   Genes: Rectum_out_p_ctg_gfa_seq_fa_len_circular_574890_576131

5. beta-D-Glucose 6-phosphate ketol-isomerase, EC 5.3.1.9
   beta-D-Glucose 6-phosphate <-> D-fructose-6-phosphate  (cytosol)
   Genes: Rectum_out_p_ctg_gfa_seq_fa_len_circular_574890_576131

6. D-fructose-1,6-bisphosphate D-glyceraldehyde-3-phosphate-lyase (glycerone-phosphate-forming), EC 4.1.2.13, 4.1.2.7
   D-fructose-1,6-bisphosphate <-> Glycerone-phosphate + Glyceraldehyde3-phosphate  (cytosol)
   Genes: Rectum_out_p_ctg_gfa_seq_fa_len_circular_643354_644289

7. D-glyceraldehyde-3-phosphate aldose-ketose-isomerase, EC 5.3.1.1
   Glyceraldehyde3-phosphate <-> Glycerone-phosphate  (cytosol)
   Genes: Rectum_out_p_ctg_gfa_seq_fa_len_circular_1182623_1181880

8. Sedoheptulose 1,7-bisphosphate D-glyceraldehyde-3-phosphate-lyase, EC 4.1.2.13, 4.1.2.7
   Sedoheptulose 1,7-bisphosphate <-> Glycerone-phosphate + D-Erythrose4-phosphate  (cytosol)
   Genes: Rectum_out_p_ctg_gfa_seq_fa_len_circular_643354_644289

9. D-Fructose 1-phosphate D-glyceraldehyde-3-phosphate-lyase, EC 4.1.2.13, 4.1.2.7
   D-fructose-1-phosphate <-> Glycerone-phosphate + D-Glyceraldehyde  (cytosol)
   Genes: Rectum_out_p_ctg_gfa_seq_fa_len_circular_643354_644289

10. beta-D-fructose-1,6-bisphosphate D-glyceraldehyde-3-phosphate-lyase (glycerone-phosphate-forming), EC 4.1.2.13, 4.1.2.7
   1,6-di-O-phosphonato-beta-D-fructofuranose <-> Glycerone-phosphate + Glyceraldehyde3-phosphate  (cytosol)
   Genes: Rectum_out_p_ctg_gfa_seq_fa_len_circular_643354_644289

11. D-Glyceraldehyde-3-phosphate:NAD+ oxidoreductase(phosphorylating), EC 1.2.1.12
   Phosphate + NAD + Glyceraldehyde3-phosphate <-> H+ + NADH + 1,3-Bisphospho-D-glycerate  (cytosol)
   Genes: Rectum_out_p_ctg_gfa_seq_fa_len_circular_1185445_1184453

12. ATP:3-phospho-D-glycerate 1-phosphotransferase, EC 2.7.2.3
   ATP + 3-Phosphoglycerate <-> ADP + 1,3-Bisphospho-D-glycerate  (cytosol)
   Genes: Rectum_out_p_ctg_gfa_seq_fa_len_circular_1183875_1182694

13. 2-Phospho-D-glycerate 2,3-phosphomutase, EC 5.4.2.12
   2-Phospho-D-glycerate <-> 3-Phosphoglycerate  (cytosol)
   Genes: Rectum_out_p_ctg_gfa_seq_fa_len_circular_1181723_1180209

14. alpha-D-Glucose 6-phosphate ketol-isomerase, EC 5.3.1.9
   D-glucose-6-phosphate <-> beta-D-Glucose 6-phosphate  (cytosol)
   Genes: Rectum_out_p_ctg_gfa_seq_fa_len_circular_574890_576131

15. 3-Phospho-D-erythronate hydro-lyase, EC 4.2.1.11
   3-Phospho-D-erythronate <-> H2O + Phosphoenol-4-deoxy-3-tetrulosonate  (cytosol)
   Genes: Rectum_out_p_ctg_gfa_seq_fa_len_circular_475646_476890

16. alpha-D-Glucose 6-phosphate ketol-isomerase, EC 5.3.1.9
   6-O-phosphonato-alpha-D-glucopyranose <-> 6-O-phosphonato-beta-D-fructofuranose  (cytosol)
   Genes: Rectum_out_p_ctg_gfa_seq_fa_len_circular_574890_576131

17. beta-D-Fructose 1,6-bisphosphate 1-phosphohydrolase, EC 3.1.3.11
   H2O + 1,6-di-O-phosphonato-beta-D-fructofuranose -> Phosphate + 6-O-phosphonato-beta-D-fructofuranose  (cytosol)
   Genes: Rectum_out_p_ctg_gfa_seq_fa_len_circular_280119_282026

18. Fructose-bisphosphatase, EC 3.1.3.11
   H2O + 1,6-di-O-phosphonato-beta-D-fructofuranose -> Phosphate + D-fructose-6-phosphate  (cytosol)
   Genes: Rectum_out_p_ctg_gfa_seq_fa_len_circular_280119_282026

Subsystem: gluconeogenesis I